One subsystem of ecoli_k12_genome (kshitijtandon/fisabio-gapseq-workshop), a genome-scale metabolic model of an organism or community that the file does not name: 21 reactions and 8 genes.

1. D-Ribose 1,5-phosphomutase, EC 5.4.2.7, 2.7.5.6
   Ribose 1-phosphate <-> ribose-5-phosphate  (cytosol)
   Genes: NP_416552.1 or NP_418800.1

2. ATP:beta-D-glucose 6-phosphotransferase, EC 2.7.1.1, 2.7.1.2
   beta-D-Glucose + ATP -> H+ + ADP + beta-D-Glucose 6-phosphate  (cytosol)
   Genes: NP_414928.2 or NP_415637.1

3. alpha-D-glucose 1,6-phosphomutase, EC 5.4.2.2, 2.7.5.1
   Glucose-1-phosphate <-> beta-D-Glucose 6-phosphate  (cytosol)
   Genes: NP_416552.1

4. alpha-D-Hexose 1-phosphate 1,6-phosphomutase, EC 5.4.2.2, 2.7.5.1
   alpha-D-Hexose 1-phosphate <-> alpha-D-Hexose 6-phosphate  (cytosol)
   Genes: NP_416552.1

5. 1,4-alpha-D-Glucan:orthophosphate alpha-D-glucosyltransferase, EC 2.4.1.1
   Phosphate + Starch -> Glucose-1-phosphate + Amylose  (cytosol)
   Genes: NP_417886.1 or YP_026218.1

6. alpha-D-Glucose 1-phosphate 1,6-phosphomutase, EC 5.4.2.2, 2.7.5.1
   Glucose-1-phosphate <-> D-glucose-6-phosphate  (cytosol)
   Genes: NP_416552.1

7. glycogen phosphorylase, EC 2.4.1.1
   Phosphate + branching glycogen <-> Glucose-1-phosphate + glycogen(n-1)branch  (cytosol)
   Genes: NP_417886.1 or YP_026218.1

8. Amylomaltase (maltotriose), EC 3.2.1.33, 2.4.1.25, 2.4.1.3
   Maltose + Amylotriose <-> D-Glucose + Maltotetraose  (cytosol)
   Genes: NP_417875.1 or NP_417889.1

9. ATP:D-glucose 6-phosphotransferase, EC 2.7.1.1, 2.7.1.2
   D-Glucose + ATP -> H+ + ADP + D-glucose-6-phosphate  (cytosol)
   Genes: NP_414928.2 or NP_415637.1

10. Amylomaltase (maltotetraose), EC 3.2.1.33, 2.4.1.25, 2.4.1.3
   Maltose + Maltotetraose <-> D-Glucose + Maltopentaose  (cytosol)
   Genes: NP_417875.1 or NP_417889.1

11. Amylomaltase (maltopentaose), EC 3.2.1.33, 2.4.1.25, 2.4.1.3
   Maltose + Maltopentaose <-> D-Glucose + Maltohexaose  (cytosol)
   Genes: NP_417875.1 or NP_417889.1

12. Amylomaltase (maltohexaose), EC 3.2.1.33, 2.4.1.25, 2.4.1.3
   Maltose + Maltohexaose <-> D-Glucose + Maltoheptaose  (cytosol)
   Genes: NP_417875.1 or NP_417889.1

13. D-Ribose 1,5-phosphomutase, EC 5.4.2.7, 2.7.5.6
   Ribose 1-phosphate <-> alpha-D-Ribose 5-phosphate  (cytosol)
   Genes: NP_416552.1 or NP_418800.1

14. ATP:alpha-D-glucose 6-phosphotransferase, EC 2.7.1.1, 2.7.1.2
   ATP + ALPHA-D-GLUCOSE -> H+ + ADP + 6-O-phosphonato-alpha-D-glucopyranose  (cytosol)
   Genes: NP_414928.2 or NP_415637.1

15. R06185, EC 2.4.1.1
   Phosphate + Dextrin -> Glucose-1-phosphate + Amylose  (cytosol)
   Genes: NP_417886.1 or YP_026218.1

16. gamma-amylase (exo, acting on n=27 starch), EC 3.2.1.3
   26 H2O + starch (n=27, 3xalpha1-6, 23xalpha1-4)-e0 -> 27 D-Glucose  (extracellular space)

17. gamma-amylase (exo, acting on maltotridecaose), EC 3.2.1.3
   12 H2O + Maltotridecaose-e0 -> 13 D-Glucose  (extracellular space)

18. gamma-amylase (exo, acting on Maltoundecaose), EC 3.2.1.3
   10 H2O + Maltoundecaose-e0 -> 11 D-Glucose  (extracellular space)

19. gamma-amylase (exo, acting on Maltooctaose), EC 3.2.1.3
   7 H2O + Maltooctaose-e0 -> 8 D-Glucose  (extracellular space)

20. gamma-amylase (exo, acting on Maltohexaose), EC 3.2.1.3
   5 H2O + Maltohexaose-e0 -> 6 D-Glucose  (extracellular space)

21. gamma-amylase (exo, acting on n=19 starch), EC 3.2.1.3
   18 H2O + starch (n=19, 3xalpha1-6, 15xalpha1-4)-e0 -> 19 D-Glucose  (extracellular space)

Genes: NP_414928.2, NP_415637.1, NP_416552.1, NP_418800.1, NP_417886.1, YP_026218.1, NP_417875.1, NP_417889.1

Subsystem: glycogen degradation II